peptidoglycan recycling I in an organism or community that the file does not name
Subsystem of filtered-Reactions.tbl (DriesClose/Validation-PaRMMoSaHN), a genome-scale metabolic model of an organism or community that the file does not name. It holds 10 reactions and 7 genes.

reaction | equation | compartment | EC | gene rule | PMID
D-Glucosamine 1-phosphate 1,6-phosphomutase | D-Glucosamine1-phosphate <-> D-Glucosamine phosphate | cytosol | 5.4.2.10 | MAHDIM_02760 | -
N-Acetyl-D-galactosamine 6-phosphate amidohydrolase | H2O + N-Acetyl-D-galactosamine 6-phosphate <-> Acetate + D-Galactosamine 6-phosphate | cytosol | 3.5.1.25, 3.5.1.80 | MAHDIM_07595 | -
Acetyl-CoA:D-glucosamine-1-phosphate N-acetyltransferase | Acetyl-CoA + D-Glucosamine1-phosphate -> H+ + CoA + N-Acetyl-D-glucosamine1-phosphate | cytosol | 2.3.1.157 | MAHDIM_10935 | -
UTP:N-acetyl-alpha-D-glucosamine-1-phosphate uridylyltransferase | UTP + N-Acetyl-D-glucosamine1-phosphate <-> PPi + UDP-N-acetylglucosamine | cytosol | 2.7.7.23 | MAHDIM_10935 | -
Phosphoenolpyruvate:UDP-N-acetyl-D-glucosamine 1-carboxyvinyl-transferase | Phosphoenolpyruvate + UDP-N-acetylglucosamine -> Phosphate + UDP-N-acetylglucosamine enolpyruvate | cytosol | 2.5.1.7 | MAHDIM_02205 or MAHDIM_03020 | -
UDP-N-acetylmuramate:NADP+ oxidoreductase | H+ + NADH + UDP-N-acetylglucosamine enolpyruvate -> NAD + UDP-MurNAc | cytosol | 1.3.1.98, 1.1.1.158 | MAHDIM_06615 | -
UDP-N-acetylmuramate:NADP+ oxidoreductase | H+ + NADPH + UDP-N-acetylglucosamine enolpyruvate -> NADP + UDP-MurNAc | cytosol | 1.3.1.98, 1.1.1.158 | MAHDIM_06615 | -
N-acetylmuramate 6-phosphate hydro-lyase (N-acetyl-D-glucosamine 6-phosphate forming) | H2O + MurNAc 6-phosphate -> H+ + D-Lactate + N-Acetyl-D-glucosamine 6-phosphate | cytosol | 4.2.1.126 | MAHDIM_06450 | -
N-Acetyl-D-glucosamine-6-phosphate amidohydrolase | H2O + N-Acetyl-D-glucosamine 6-phosphate -> Acetate + D-Glucosamine phosphate | cytosol | 3.5.1.25, 3.5.1.80 | MAHDIM_07595 | -
N-acetylmuramate 6-phosphate hydro-lyase (N-acetyl-D-glucosamine 6-phosphate forming) | H2O + 2-acetamido-3-O-[(1R)-1-carboxylatoethyl]-2-deoxy-6-O-phosphonato-beta-D-glucopyranose -> D-Lactate + N-Acetyl-D-glucosamine 6-phosphate | cytosol | 4.2.1.126 | MAHDIM_06450 | -